Path2Models BMID000000141499: Streptomycin biosynthesis
Organism: Mannheimia succiniciproducens (strain MBEL55E)
2 reactions and 2 genes.
The model assigns no subsystems; reactions are grouped by the KEGG pathway of their KEGG reaction, so a group may be only a fragment of its pathway. Arrows are two-way because the pipeline did not curate directions.

1. 1D-myo-Inositol 3-phosphate phosphohydrolase (MNXR3546_i), EC 3.1.3.25
   H2O + 1D-myo-inositol 3-phosphate(2-) <=> myo-inositol + phosphate  (intracellular)
   Genes: MS1729

2. dTDPglucose 4,6-hydro-lyase (MNXR5009_i), EC 4.2.1.46
   H2O + dTDP-4-dehydro-6-deoxy-alpha-D-glucose <=> dTDP-alpha-D-glucose  (intracellular)
   Genes: MS1593

Genes: MS1729, MS1593